Glycolysis / Gluconeogenesis in an organism or community that the file does not name
Subsystem of MYb416 (Mvgnu/glyclact), a genome-scale metabolic model of an organism or community that the file does not name. It holds 23 reactions and 39 genes.
The model file names no subsystems; reactions are grouped by the subsystem or pathway that their identifiers have in BiGG, VMH, KEGG or MetaCyc, so a group may be only a fragment of its pathway.

- D-Glycerate 2-phosphate <=> H2O + Phosphoenolpyruvate in the cytosol. Enolase (EC 4.2.1.11), encoded by DNICLGPH_00955.
- ADP + H+ + Phosphoenolpyruvate => ATP + Pyruvate in the cytosol. Pyruvate kinase (EC 2.7.1.40), encoded by DNICLGPH_02614 or DNICLGPH_03075 or DNICLGPH_03587.
- L-Lactate + NAD+ <=> H+ + NADH + Pyruvate in the cytosol. L-lactate dehydrogenase (EC 1.1.1.27), encoded by DNICLGPH_01685.
- CoA + NAD+ + Pyruvate => Acetyl-CoA + CO2 + NADH in the cytosol. Pyruvate dehydrogenase (EC 1.2.1.51, 1.2.4.1, 1.8.1.4, 2.3.1.12), encoded by DNICLGPH_04976 and DNICLGPH_04977 and DNICLGPH_04978.
- ATP + H2O + Pyruvate => AMP + 2 H+ + Phosphoenolpyruvate + Phosphate in the cytosol. Phosphoenolpyruvate synthase (EC 2.7.9.2), encoded by DNICLGPH_03061.
- D-Glucose 1-phosphate + H2O => D-Glucose + Phosphate in the cytosol. Glucose-1-phosphatase (EC 3.1.3.10), encoded by DNICLGPH_01288 or DNICLGPH_01449 or DNICLGPH_04084.
- Alpha D-glucose <=> D-Glucose in the cytosol. GalMr_2, no gene assigned.
- ATP + D-Glucose => ADP + D-Glucose 6-phosphate + H+ in the cytosol. Hexokinase (D-glucose:ATP) (EC 2.7.1.1, 2.7.1.2), encoded by DNICLGPH_00487 or DNICLGPH_02179 or DNICLGPH_04213.
- D-Glucose 6-phosphate <=> Alpha-D-glucose 6 phosphate in the cytosol. G6PI2_2, no gene assigned.
- D-Glucose 6-phosphate + H2O => D-Glucose + Phosphate in the cytosol. Glucose-6-phosphate phosphatase (EC 3.1.3.58, 3.1.3.9), encoded by DNICLGPH_01152 or DNICLGPH_04084 or DNICLGPH_04600.
- D-Glucose 6-phosphate <=> D-Fructose 6-phosphate in the cytosol. Glucose-6-phosphate isomerase (EC 5.3.1.9), encoded by DNICLGPH_01058.
- D-Fructose 6-phosphate <=> Dihydroxyacetone + Glyceraldehyde 3-phosphate in the cytosol. Fructose 6-phosphate aldolase (EC 4.1.2), encoded by DNICLGPH_04602.
- D-Fructose 1,6-bisphosphate <=> Dihydroxyacetone phosphate + Glyceraldehyde 3-phosphate in the cytosol. Fructose-bisphosphate aldolase (EC 4.1.2.13), encoded by DNICLGPH_01805 or DNICLGPH_03956 or DNICLGPH_04143 or DNICLGPH_05362.
- Dihydroxyacetone phosphate <=> Glyceraldehyde 3-phosphate in the cytosol. Triose-phosphate isomerase (EC 5.3.1.1), encoded by DNICLGPH_01212 or DNICLGPH_04260.
- Glyceraldehyde 3-phosphate + NAD+ + Phosphate <=> 3-Phospho-D-glyceroyl phosphate + H+ + NADH in the cytosol. Glyceraldehyde-3-phosphate dehydrogenase (EC 1.2.1.12, 1.2.1.59), encoded by DNICLGPH_05222.
- 3-Phospho-D-glycerate + ATP <=> 3-Phospho-D-glyceroyl phosphate + ADP in the cytosol. Phosphoglycerate kinase (EC 2.7.2.3), encoded by DNICLGPH_01804 or DNICLGPH_04260.
- ATP + D-Fructose 6-phosphate => ADP + D-Fructose 1,6-bisphosphate + H+ in the cytosol. Phosphofructokinase (EC 2.7.1.11), encoded by DNICLGPH_01225.
- D-Fructose 1,6-bisphosphate + H2O => D-Fructose 6-phosphate + Phosphate in the cytosol. Fructose-bisphosphatase (EC 3.1.3.11), encoded by DNICLGPH_01207 or DNICLGPH_01449 or DNICLGPH_04683.
- D-Glucose 1-phosphate + H2O => D-Glucose + Phosphate in the periplasm. Glucose-1-phosphatase (EC 3.1.3.10), encoded by DNICLGPH_02503 or DNICLGPH_03675.
- ATP + D-Glucose 1-phosphate + H+ => ADPglucose + Diphosphate in the cytosol. Glucose-1-phosphate adenylyltransferase (EC 2.7.7.27), encoded by DNICLGPH_00349 or DNICLGPH_00843.
- D-Glycerate 2-phosphate <=> 3-Phospho-D-glycerate in the cytosol. Phosphoglycerate mutase (EC 5.4.2.1, 5.4.2.11, 5.4.2.12), encoded by DNICLGPH_00309 or DNICLGPH_02250 or DNICLGPH_04851.
- Glycogen C6H10O5 => Branching glycogen in the cytosol. 1,4-alpha-glucan branching enzyme (glycogen -> bglycogen) (EC 2.4.1.18), encoded by DNICLGPH_00351.
- Branching glycogen => Glycogen C6H10O5 in the cytosol. Glycogen debranching enzyme (bglycogen -> glycogen) (EC 2.4.1.18), encoded by DNICLGPH_00350.